1496.5450.PATRIC.KEGGprot.bhi (csbl/cdifficile_diet_interactions): Cysteine and methionine metabolism
Organism: an organism or community that the file does not name
26 reactions and 42 genes.
The model file names no subsystems; reactions are grouped by the subsystem or pathway that their identifiers have in BiGG, VMH, KEGG or MetaCyc, so a group may be only a fragment of its pathway.
Identifiers like cdc:CD196_2817 are KEGG genes, often of other species, which seem to stand in for this genome's matching genes.

- L-Cystine + H2O ⇌ Thiocysteine + NH3 + Pyruvate in the cytosol. L-Cystine L-Cysteine-Lyase (Deaminating) (EC 4.4.1.1, 4.4.1.8), encoded by cdc:CD196_2817 or cdc:CD196_1806 or cdf:CD630_26960 or fpe:Ferpe_0257 or cdf:CD630_34410 or cdc:CD196_2330 or cdf:CD630_27330.
- Sulfite + Mercaptopyruvate ⇌ Pyruvate + H2S2O3 in the cytosol. 3-Mercaptopyruvate:cyanide sulfurtransferase (EC 2.8.1.2), encoded by cdf:CD630_15350.
- (2R)-2-azaniumyl-4-{[(2R)-2-azaniumyl-2-carboxylatoethyl]sulfanyl}butanoate + H2O → NH3 + Pyruvate + Homocysteine in the cytosol. Beta-cystathionase (EC 4.4.1.8), encoded by cdc:CD196_2817 or cdc:CD196_1806 or cdf:CD630_26960 or fpe:Ferpe_0257 or cdf:CD630_34410 or cdc:CD196_2330 or cdf:CD630_27330.
- Homocysteine + 5-Methyltetrahydrofolate ⇌ L-Methionine + Tetrahydrofolate in the cytosol. 5-Methyltetrahydrofolate:L-homocysteine S-methyltransferase (EC 2.1.1.13), encoded by cdf:CD630_35960 or eel:EUBELI_01383.
- 4-methylthio 2-oxobutyrate + L-Glutamate ⇌ L-Methionine + 2-Oxoglutarate in the cytosol. 2-keto-4-methylthiobutyrate transamination (EC 2.6.1.5, 2.6.1.57), encoded by cdf:CD630_23820 or mdv:C5Q96_00430.
- L-Cysteate + 2-Oxoglutarate ⇌ 3-Sulfopyruvate + L-Glutamate in the cytosol. L-Cysteate:2-oxoglutarate aminotransferase (EC 2.6.1.1), encoded by pdc:CDIF630_03092 or phar:NCTC13077_00461 or cdf:CD630_13390 or cdf:CD630_01070.
- 3-Sulfinoalanine + 2-Oxoglutarate ⇌ 3-Sulfinopyruvate + L-Glutamate in the cytosol. 3-Sulfino-L-Alanine:2-Oxoglutarate Aminotransferase (EC 2.6.1.1), encoded by pdc:CDIF630_03092 or phar:NCTC13077_00461 or cdf:CD630_13390 or cdf:CD630_01070.
- H2O + L-Methionine → 2-Oxobutyrate + MTTL + NH3 in the cytosol. L-Methionine methanethiol-lyase (deaminating) (EC 4.4.1.11), encoded by cbi:CLJ_B0032 or cdf:CD630_35770.
- H2O + ATP + L-Methionine → Phosphate + PPi + S-Adenosyl-L-methionine + H+ in the cytosol. Methionine Adenosyltransferase (EC 2.5.1.6), encoded by cdf:CD630_01300.
- DNA cytosine + S-Adenosyl-L-methionine ⇌ DNA 5-methylcytosine + S-Adenosyl-homocysteine + H+ in the cytosol. DNA (cytosine-5-)-methyltransferase (EC 2.1.1.37), encoded by kan:IMCC3317_00230 or bgx:ESN35_06080 or cdf:CD630_31470 or dsw:QR90_05065 or cdf:CD630_09270 or cle:Clole_1843 or rto:RTO_14860.
- H2O + S-Adenosyl-homocysteine ⇌ Adenine + S-Ribosylhomocysteine in the cytosol. S-Adenosyl-L-homocysteine homocysteinylribohydrolase (EC 3.2.2.9), encoded by cdf:CD630_26110.
- 5-Methylthioadenosine + H2O ⇌ 5-Methylthio-D-ribose + Adenine in the cytosol. 5'-methylthioadenosine nucleosidase (EC 3.2.2.16, 3.2.2.9), encoded by cdf:CD630_26110.
- S-Ribosylhomocysteine → N-(3-Oxododecanoyl)homoserine lactone + Homocysteine in the cytosol. S-(5-deoxy-D-ribos-5-yl)-L-homocysteine homocysteine-lyase[(4S)-4,5-dihydroxypentan-2,3-dione-forming] (EC 4.4.1.21), encoded by cdf:CD630_35980.
- H2O + S-Adenosyl-homocysteine ⇌ Homocysteine + Adenosine in the cytosol. ADENOSYLHOMOCYSTEINASE-RXN (EC 3.3.1.1), encoded by prg:RB151_009590.
- S-Adenosyl-L-methionine + H+ → S-Adenosylmethioninamine + CO2 in the cytosol. Adenosylmethionine Decarboxylase (EC 4.1.1.50), encoded by cdf:CD630_08890.
- Putrescine + S-Adenosylmethioninamine ⇌ Spermidine + H+ + 5-Methylthioadenosine in the cytosol. Putrescine Aminopropyltransferase (EC 2.5.1.16), encoded by cdf:CD630_08900.
- Spermine + H+ + 5-Methylthioadenosine ⇌ Spermidine + S-Adenosylmethioninamine in the cytosol. S-Adenosylmethioninamine:Spermidine 3-Aminopropyltransferase (EC 2.5.1.16, 2.5.1.22), encoded by cdf:CD630_08900.
- 3-Mercaptolactate + NAD ⇌ Mercaptopyruvate + NADH + H+ in the cytosol. 3-Mercaptolactate:NAD+ oxidoreductase (EC 1.1.1.27), encoded by cdf:CD630_21640.
- Succinyl-CoA + L-Homoserine → O-Succinyl-L-homoserine + CoA in the cytosol. Homoserine O-Succinyltransferase (EC 2.3.1.46), encoded by cdf:CD630_18260.
- Acetyl-CoA + L-Homoserine → CoA + O-Acetyl-L-homoserine in the cytosol. Acetyl-CoA:L-homoserine O-acetyltransferase (EC 2.3.1.31), encoded by cdf:CD630_18260.
- O-Acetyl-L-homoserine + H2S → Acetate + Homocysteine in the cytosol. O-Acetyl-L-Homoserine:Hydrogen Sulfide S-(3-Amino-3-Carboxypropyl)Transferase (EC 2.5.1.49, 4.2.99.10), encoded by cdf:CD630_18250.
- Acetyl-CoA + L-Serine ⇌ CoA + O-Acetyl-L-serine in the cytosol. Serine Acetyltransferase (EC 2.3.1.30), encoded by bsym:CIT39_05030 or cdf:CD630_15950.
- H2S + O-Acetyl-L-serine → Acetate + L-Cysteine in the cytosol. Cysteine Synthase (EC 2.5.1.47, 2.5.1.65), encoded by cdf:CD630_15940 or cdf:CD630_16650 or pfla:Pflav_073950.
- H2O + L-Cysteine → H2S + NH3 + Pyruvate + H+ in the cytosol. L-Cysteine Hydrogen-Sulfide-Lyase (Deaminating; Pyruvate-Forming) (EC 4.1.99.1, 4.4.1.1, 4.4.1.28), encoded by cdc:CD196_2817 or cdc:CD196_1806 or mvu:Metvu_0638 or cdf:CD630_26960 or fpe:Ferpe_0257 or cdf:CD630_34410 or cdc:CD196_2330 or cdf:CD630_27330.
- 3-Sulfinoalanine + H+ ⇌ Sulfur dioxide + L-Alanine in the cytosol. 3-Sulfino-L-alanine 4-carboxy-lyase (EC 4.1.1.12), encoded by cdf:CD630_25150.
- L-Serine ⇌ Dehydroalanine + H2O in the cytosol. L-Serine hydro-lyase (deaminating) (EC 4.3.1.17), encoded by cdf:CD630_32220.

Genes: cdf:CD630_35980, kan:IMCC3317_00230, bgx:ESN35_06080, cdf:CD630_31470, dsw:QR90_05065, cdf:CD630_09270, cle:Clole_1843, rto:RTO_14860, cdf:CD630_26110, pdc:CDIF630_03092, phar:NCTC13077_00461, cdf:CD630_13390, cdf:CD630_01070, cdf:CD630_08890, cdf:CD630_23820, mdv:C5Q96_00430, cdc:CD196_2817, cdc:CD196_1806, mvu:Metvu_0638, cdf:CD630_26960, fpe:Ferpe_0257, cdf:CD630_34410, cdc:CD196_2330, cdf:CD630_27330, cdf:CD630_35960, eel:EUBELI_01383, cbi:CLJ_B0032, cdf:CD630_35770, cdf:CD630_15940, cdf:CD630_16650, pfla:Pflav_073950, cdf:CD630_21640, cdf:CD630_18250, cdf:CD630_15350, cdf:CD630_18260, cdf:CD630_01300, bsym:CIT39_05030, cdf:CD630_15950, cdf:CD630_25150, cdf:CD630_32220, cdf:CD630_08900, prg:RB151_009590